One subsystem of Pichia stipitis (Fxe/biomodels), a genome-scale metabolic model of Scheffersomyces stipitis: 4 reactions.

1. propanoyl-CoA:oxaloacetate C-propanoyltransferase
   CoA + 2-Methylcitrate <-> Oxaloacetate + H2O + Propanoyl-CoA  (mitochondria)

2. (2S,3R)-3-hydroxybutane-1,2,3-tricarboxylate pyruvate-lyase
   (2S,3R)-3-Hydroxybutane-1,2,3-tricarboxylate <-> Pyruvate + Succinate  (mitochondria)

3. 2-Hydroxybutane-1,2,3-tricarboxylate hydro-lyase
   2-Methylcitrate -> H2O + (Z)-But-2-ene-1,2,3-tricarboxylate  (mitochondria)

4. (2S,3R)-3-Hydroxybutane-1,2,3-tricarboxylate hydro-lyase
   (2S,3R)-3-Hydroxybutane-1,2,3-tricarboxylate <-> H2O + (Z)-But-2-ene-1,2,3-tricarboxylate  (mitochondria)

Subsystem: Propanoate metabolism